# Glutathione metabolism - Coxiella burnetii Dugway 5J108-111
KEGG pathway cbd00480
Organism: Coxiella burnetii Dugway 5J108-111 (Prokaryotes > Bacteria > other Gammaproteobacteria > Coxiella)
Derived from the reference map by orthology, which does not show that the pathway is active here.
Class: Metabolism > Metabolism of other amino acids

Glutathione biosynthesis, glutamate => glutathione (module M00118, complete in this genome)
(1) L-Glutamate => gamma-L-Glutamyl-L-cysteine. ATP + L-Glutamate + L-Cysteine <=> ADP + Orthophosphate + gamma-L-Glutamyl-L-cysteine (R00894, EC 6.3.2.2). Catalysed by glutamate---cysteine ligase: gshA (CBUD_0105).
(2) gamma-L-Glutamyl-L-cysteine => Glutathione. ATP + gamma-L-Glutamyl-L-cysteine + Glycine <=> ADP + Orthophosphate + Glutathione (R00497, EC 6.3.2.3). Catalysed by glutathione synthase: gshB (CBUD_0106).

Further reactions
- Cys-Gly => Glycine + L-Cysteine. Cys-Gly + H2O <=> L-Cysteine + Glycine (R00899, EC 3.4.11.1, 3.4.11.2). Catalysed by leucyl aminopeptidase: CBUD_1491; aminopeptidase N: pepN (CBUD_1741).
- RX + Glutathione => R-S-Glutathione. RX + Glutathione <=> Halide + R-S-Glutathione (R03522, EC 2.5.1.18). Catalysed by glutathione S-transferase: CBUD_0885.
- R-S-Cysteinylglycine => S-Substituted L-cysteine + Glycine. R-S-Cysteinylglycine + H2O <=> S-Substituted L-cysteine + Glycine (R04951, EC 3.4.11.1, 3.4.11.2). Catalysed by leucyl aminopeptidase: CBUD_1491; aminopeptidase N: pepN.
- NADP+ => NADPH. Isocitrate + NADP+ <=> 2-Oxoglutarate + CO2 + NADPH + H+ (R00267, EC 1.1.1.42). Catalysed by isocitrate dehydrogenase: icd (CBUD_1288).
- L-Ornithine => Putrescine. L-Ornithine <=> Putrescine + CO2 (R00670, EC 4.1.1.17). Catalysed by ornithine decarboxylase: CBUD_0731.

Modules complete in this genome
- Glutathione biosynthesis, glutamate => glutathione (M00118)
